Sterol Biosynthesis in an organism or community that the file does not name
Subsystem of SRR9220472.asm1 (Gibbons-Lab/2021_microbiome_course_data), a genome-scale metabolic model of an organism or community that the file does not name. It holds 4 reactions and 1 gene.
The model file names no subsystems; reactions are grouped by the subsystem or pathway that their identifiers have in BiGG, VMH, KEGG or MetaCyc, so a group may be only a fragment of its pathway.

- CoA + R Mevalonate + 2 NADP+ <-> 2 H+ + Hydroxymethylglutaryl CoA + 2 NADPH in the cytosol. Hydroxymethylglutaryl CoA reductase (EC 1.1.1.34), no gene assigned. MetaNetX MNXR100659.
- ATP + R Mevalonate -> R 5 Phosphomevalonate + ADP + H+ in the cytosol. Mevalonate kinase  atp (EC 2.7.1.36), encoded by k141_17_44. Rhea 17065, 17066; KEGG R02245; MetaNetX MNXR101495.
- R 5 Phosphomevalonate + ATP -> R 5 Diphosphomevalonate + ADP in the cytosol. Phosphomevalonate kinase (EC 2.7.4.2), no gene assigned. Rhea 16341, 16342; KEGG R03245; MetaNetX MNXR103043.
- R 5 Diphosphomevalonate + ATP -> ADP + CO2 + Isopentenyl diphosphate + Phosphate in the cytosol. Diphosphomevalonate decarboxylase (EC 4.1.1.33), no gene assigned. Rhea 23732, 23733; KEGG R01121; MetaNetX MNXR97776.